AGORA2 Lactobacillus paracasei subsp paracasei Lpp122: Glutathione metabolism
Organism: Lactobacillus paracasei subsp paracasei Lpp122
8 reactions and 8 genes.
Reactions are grouped by the subsystem they have in other AGORA2 strains.

1. Alanyl Aminopeptidase (Cys-Gly) (AMPTASECG), EC 3.4.11.1, 3.4.11.2, 3.4.11.23, 3.4.13.-, 3.4.13.18
   L-cysteinylglycine + Water → L-cysteine + Glycine  (cytoplasm)
   Genes: LPP122_RS09165 or LPP122_RS12605 or WP_004561995.1

2. Gamma-Glutamylcysteine Synthetase (GLUCYS), EC 6.3.2.2
   ATP + L-cysteine + L-glutamate → ADP + gamma-L-Glutamyl-L-cysteine + proton + hydrogenphosphate  (cytoplasm)
   Genes: LPP122_RS08020

3. Glutathione Synthetase (GTHS), EC 6.3.2.3
   ATP + gamma-L-Glutamyl-L-cysteine + Glycine → ADP + Reduced glutathione + proton + hydrogenphosphate  (cytoplasm)

4. Glutathione: 15-HPETE oxidoreductase (GOR)
   15(S)-HPETE(1-) + 2 Reduced glutathione ⇌ Oxidized glutathione + Water + (15S)-15-Hydroxy-5,8,11-cis-13-trans-eicosatetraenoate  (cytoplasm)
   Genes: WP_003564137.1

5. glutathione disulfide reductase (GTHRD), EC 1.8.1.7
   2 Reduced glutathione + Nicotinamide adenine dinucleotide phosphate ⇌ Oxidized glutathione + proton + Nicotinamide adenine dinucleotide phosphate - reduced  (cytoplasm)
   Genes: WP_003661925.1 or WP_016383395.1

6. Glutathione Peroxidase (GTHP), EC 1.11.1.9
   2 Reduced glutathione + Hydrogen peroxide → Oxidized glutathione + 2 Water  (cytoplasm)
   Genes: WP_003564137.1 or WP_003564137.1

7. Gamma-glutamyltransferase (GGTA), EC 2.3.2.2
   L-cysteinylglycine + L-glutamate → Reduced glutathione + Water  (cytoplasm)

8. trypanothione:hydroperoxide oxidoreductase (TPTHOR)
   N1,N8-Bis(glutathionyl)spermidine + Hydroperoxide ⇌ Water + ROH + Trypanothione disulfide  (cytoplasm)
   Genes: WP_003567571.1